# Catabolism of salicylate esters (SalAR Operon activation) (SMP0666966)

Organism: Pseudomonas aeruginosa
Category: Metabolite Pathway / Metabolic
Propagated by homology from SMP0290493

## Summary
The salAR operon in Acinetobacter sp. strain ADP1 is a sophisticated regulatory unit that plays a crucial role in the catabolism of salicylate, a compound that can originate from sources such as ethyl salicylate. When the concentration of salicylate in the environment reaches a high level, it acts as an inducer for the regulatory protein SalR. Upon its activation, SalR binds to the promoter region of the salAR operon, initiating the transcription of its genes. This process primarily enhances the expression of salA, which encodes salicylate hydroxylase. This enzyme catalyzes the conversion of salicylate into catechol, an important metabolic intermediate. Once produced, catechol is further processed by the catBCIJFD operon, which is integral to the subsequent degradation pathway. This operon facilitates the transformation of catechol into 3-Oxoadipate , which is then broken down into succinate. Succinate is a pivotal component that enters the tricarboxylic acid (TCA) cycle, thereby contributing to the organism’s energy production. Through this metabolic route, Acinetobacter sp. strain ADP1 not only efficiently utilizes salicylate and its derivatives as carbon sources but also integrates the breakdown products into its broader energy-generating pathways. This seamless transition from salicylate to catechol and subsequently to succinate underscores the intricacy and efficiency of metabolic regulation in responses to environmental cues, illustrating the organism's ability to adapt to diverse substrates and optimize its energy yield.